Pentose and glucuronate interconversions in an organism or community that the file does not name
Subsystem of SRR9220803.asm1 (Gibbons-Lab/2021_microbiome_course_data), a genome-scale metabolic model of an organism or community that the file does not name. It holds 6 reactions and 3 genes.
The model file names no subsystems; reactions are grouped by the subsystem or pathway that their identifiers have in BiGG, VMH, KEGG or MetaCyc, so a group may be only a fragment of its pathway.

- Alpha-L-Arabinan (3 subunits) + 2 H2O => 3 L-Arabinose in the extracellular space. Alpha-N-arabinofuranosidase, encoded by k141_15_535.
- D-Arabitol [extracellular space] + H+ [extracellular space] => D-Arabitol [cytosol] + H+ [cytosol]. D-arabinitol transport in via proton symporter, encoded by k141_27_154.
- D-Arabitol + NAD+ <=> H+ + NADH + D-Xylulose in the cytosol. D-arabitol dehydrogenase (EC 1.1.1.11), no gene assigned.
- L-Arabinose + H+ + NADPH => L Arabinitol + NADP+ in the cytosol. Arabinose reductase (EC 1.1.1.2, 1.1.1.21), encoded by k141_5_108.
- H+ [extracellular space] + Ribitol [extracellular space] => H+ [cytosol] + Ribitol [cytosol]. Ribitol transport in via proton symporter, encoded by k141_27_154.
- NAD+ + Ribitol <=> H+ + NADH + D-Ribulose in the cytosol. Ribitol dehydrogenase (EC 1.1.1.56), no gene assigned.

Genes: k141_15_535, k141_27_154, k141_5_108